One subsystem of AGORA2 Escherichia coli DEC1A, a genome-scale metabolic model of Escherichia coli DEC1A, version 2.01: 14 reactions and 22 genes.

1. Erythrose 4-phosphate dehydrogenase, EC 1.2.1.72
   D-Erythrose 4-phosphate + H2O + NAD+ ⇌ 4-Phospho-D-erythronate + 2 H+ + NADH  (cytosol)
   Genes: 868133.3.1630.peg
   MetaNetX MNXR1822

2. Erythronate 4-phosphate (4per) dehydrogenase, EC 1.1.1.290
   4-Phospho-D-erythronate + NAD+ ⇌ H+ + NADH + 2-Oxo-3-hydroxy-4-phosphobutanoate  (cytosol)
   Genes: 868133.3.2717_3.peg or 868133.3.3228_4.peg or 868133.3.3314_4.peg
   MetaNetX MNXR4160

3. O-Phospho-4-hydroxy-L-threonine:2-oxoglutarate aminotransferase, EC 2.6.1.52
   L-glutamate + 2-Oxo-3-hydroxy-4-phosphobutanoate ⇌ 2-Oxoglutarate + O-Phospho-4-hydroxy-L-threonine  (cytosol)
   Genes: 868133.3.1096.peg
   MetaNetX MNXR32039

4. 4-Hydroxy-L-threonine synthase, EC 4.2.3.1
   H2O + O-Phospho-4-hydroxy-L-threonine → 4-Hydroxy-L-threonine + phosphate  (cytosol)
   Genes: BE46_RS00025 or WP_000781063.1
   MetaNetX MNXR239

5. NAD-dependent threonine 4-phosphate dehydrogenase, EC 1.1.1.262
   NAD+ + O-Phospho-4-hydroxy-L-threonine ⇌ 2-Amino-3-oxo-4-phosphonooxybutyrate + H+ + NADH  (cytosol)
   Genes: 868133.3.189_6.peg or 868133.3.803_7.peg
   MetaNetX MNXR85368

6. 4-hydroxythreonine-4-phosphate dehydrogenase, EC 1.1.1.262
   2-Amino-3-oxo-4-phosphonooxybutyrate + H+ → 3-Amino-2-oxopropyl phosphate + CO2  (cytosol)
   Genes: BE46_RS19705 or WP_001059581.1 or BE46_RS22470
   MetaNetX MNXR85587

7. pyridoxine 5-phosphate synthase, EC 2.6.99.2
   3-Amino-2-oxopropyl phosphate + 1-deoxy-D-xylulose 5-phosphate → 2 H2O + H+ + Pyridoxine 5-phosphate + phosphate  (cytosol)
   Genes: 868133.3.2950.peg
   MetaNetX MNXR8716

8. Pyridoxine 5-Phosphate Oxidase, EC 1.4.3.5
   O2 + Pyridoxine 5-phosphate → Hydrogen peroxide + Pyridoxal 5-phosphate  (cytosol)
   Genes: 868133.3.1840.peg
   MetaNetX MNXR4138

9. pyridoxine 5-phosphate oxidase (anaerboic, EC 1.4.3.5
   NAD+ + Pyridoxine 5-phosphate → H+ + NADH + Pyridoxal 5-phosphate  (cytosol)

10. 4-(phosphonooxy)threonine:NAD oxidoreductase
   NAD+ + O-Phospho-4-hydroxy-L-threonine ⇌ 3-Amino-2-oxopropyl phosphate + CO2 + NADH  (cytosol)
   Genes: WP_001059581.1 or BE46_RS19705 or BE46_RS22470

11. Pyridoxamine Kinase, EC 2.7.1.35
   ATP + Pyridoxamine → ADP + H+ + Pyridoxamine 5-phosphate  (cytosol)
   Genes: (WP_001386266.1 or BE46_RS10840 or BE46_RS15205) or (BE46_RS00030 or WP_000241660.1)
   Rhea 25107; KEGG R02493; MetaNetX MNXR103357

12. Pyridoxamine 5-Phosphate Oxidase, EC 1.4.3.5
   H2O + O2 + Pyridoxamine 5-phosphate → Hydrogen peroxide + Ammonium + Pyridoxal 5-phosphate  (cytosol)
   Genes: BE46_RS15195
   MetaNetX MNXR84084

13. Pyridoxal Kinase, EC 2.7.1.35
   ATP + Pyridoxal → ADP + H+ + Pyridoxal 5-phosphate  (cytosol)
   Genes: 868133.3.1838_11.peg or 868133.3.2799_11.peg
   Rhea 10227; KEGG R00174; MetaNetX MNXR103361

14. Pyridoxine Kinase, EC 2.7.1.35
   ATP + Pyridoxine → ADP + H+ + Pyridoxine 5-phosphate  (cytosol)
   Genes: (BE46_RS15205 or BE46_RS10840 or WP_001386266.1) or (WP_000241660.1 or BE46_RS00030)
   Rhea 25111; KEGG R01909; MetaNetX MNXR103362

Genes: BE46_RS00025, WP_000781063.1, BE46_RS19705, WP_001059581.1, BE46_RS22470, 868133.3.1630.peg, 868133.3.1096.peg, 868133.3.1840.peg, 868133.3.2950.peg, 868133.3.2717_3.peg, 868133.3.3228_4.peg, 868133.3.3314_4.peg, 868133.3.189_6.peg, 868133.3.803_7.peg, BE46_RS15195, WP_001386266.1, BE46_RS10840, BE46_RS15205, BE46_RS00030, WP_000241660.1, 868133.3.1838_11.peg, 868133.3.2799_11.peg

Subsystem: Vitamin B6 metabolism